BiGGr 562_28149: Histidine metabolism
Organism: Escherichia coli (genome 562.28149)
8 reactions and 9 genes.
The model file names no subsystems; reactions are grouped by the subsystem or pathway that their identifiers have in BiGG, VMH, KEGG or MetaCyc, so a group may be only a fragment of its pathway.

1. histidinol dehydrogenase, EC 1.1.1.23
   water + L-histidinol(1+) + 2 NAD(1-) -> 3 hydron + L-histidine zwitterion + 2 NADH(2-)  (cytosol)
   Genes: NDOHLCFO_04288
   Rhea 20641

2. phosphoribosylpyrophosphate synthetase, EC 2.7.6.1
   ATP(4-) + D-ribofuranose 5-phosphate(2-) <-> adenosine 5'-monophosphate(2-) + hydron + 5-O-phosphonato-alpha-D-ribofuranosyl diphosphate(5-)  (cytosol)
   Genes: NDOHLCFO_04229
   Rhea 15609

3. ATP phosphoribosyltransferase, EC 2.4.2.17
   ATP(4-) + 5-O-phosphonato-alpha-D-ribofuranosyl diphosphate(5-) -> diphosphate(3-) + 1-(5-phospho-beta-D-ribosyl)-ATP(6-)  (cytosol)
   Genes: NDOHLCFO_04287
   Rhea 18473

4. phosphoribosyl-ATP pyrophosphatase, EC 3.6.1.31
   water + 1-(5-phospho-beta-D-ribosyl)-ATP(6-) -> hydron + diphosphate(3-) + 1-(5-phosphonato-beta-D-ribosyl)-5'-AMP(4-)  (cytosol)
   Genes: NDOHLCFO_04294
   Rhea 22828

5. 1-(5-phosphoribosyl)-5-[(5-phosphoribosylamino)methylideneamino)imidazole-4-carboxamide isomerase, EC 5.3.1.16
   1-(5-phospho-beta-D-ribosyl)-5-[(5-phospho-beta-D-ribosylamino)methylideneamino]imidazole-4-carboxamide(4-) <-> 5-[(5-phospho-1-deoxy-D-ribulos-1-ylimino)methylamino]-1-(5-phospho-beta-D-ribosyl)imidazole-4-carboxamide(4-)  (cytosol)
   Genes: NDOHLCFO_04292
   Rhea 15469

6. Imidazole-glycerol-3-phosphate synthase, EC 2.4.2.-, 4.1.3.-, 4.3.2.
   L-glutamine + 5-[(5-phospho-1-deoxy-D-ribulos-1-ylimino)methylamino]-1-(5-phospho-beta-D-ribosyl)imidazole-4-carboxamide(4-) -> 5-amino-1-(5-phospho-D-ribosyl)imidazole-4-carboxamide(2-) + D-erythro-1-(imidazol-4-yl)glycerol 3-phosphate(2-) + L-glutamate(1-) + hydron  (cytosol)
   Genes: NDOHLCFO_04291 and NDOHLCFO_04293
   Rhea 24793

7. imidazoleglycerol-phosphate dehydratase, EC 4.2.1.19
   D-erythro-1-(imidazol-4-yl)glycerol 3-phosphate(2-) -> water + 3-(imidazol-4-yl)-2-oxopropyl phosphate(2-)  (cytosol)
   Genes: NDOHLCFO_04290
   Rhea 11040

8. histidinol-phosphate transaminase, EC 2.6.1.9
   L-glutamate(1-) + 3-(imidazol-4-yl)-2-oxopropyl phosphate(2-) -> 2-oxoglutarate(2-) + L-histidinol phosphate(1-)  (cytosol)
   Genes: NDOHLCFO_04289
   Rhea 23744